Glycine, serine and threonine metabolism in an organism or community that the file does not name
Subsystem of SRR9220417.asm1 (Gibbons-Lab/2021_microbiome_course_data), a genome-scale metabolic model of an organism or community that the file does not name. It holds 4 reactions and 3 genes.
The model file names no subsystems; reactions are grouped by the subsystem or pathway that their identifiers have in BiGG, VMH, KEGG or MetaCyc, so a group may be only a fragment of its pathway.

- Choline + NADP+ → Betaine aldehyde + H+ + NADPH in the cytosol. CHOLD3, encoded by k141_3_25 or k141_64_62.
- Betaine aldehyde + H2O + NAD+ → Glycine betaine + 2 H+ + NADH in the cytosol. Betaine-aldehyde dehydrogenase (EC 1.2.1.8), no gene assigned.
- 2-Oxobutanoate + CoA + NAD+ → CO2 + NADH + Propanoyl-CoA in the cytosol. 2-Oxobutanoate dehydrogenase, cytosolic, encoded by k141_38_32.
- L-Serine ⇌ D-Serine in the cytosol. Serine racemase (EC 5.1.1.10, 5.1.1.18), no gene assigned.